AGORA2 Klebsiella pneumoniae VAKPC280: Nucleotide salvage pathway
Organism: Klebsiella pneumoniae VAKPC280
4 reactions and 6 genes.
Reactions are grouped by the subsystem they have in other AGORA2 strains.

- Adenine + 5-Phospho-alpha-D-ribose 1-diphosphate → AMP + Diphosphate in the cytoplasm. Adenine Phosphoribosyltransferase (EC 2.4.2.7, 2.4.2.8), encoded by WP_002892145.1 or HK41_RS05165.
- Guanine + 5-Phospho-alpha-D-ribose 1-diphosphate → GMP + Diphosphate in the cytoplasm. Guanine Phosphoribosyltransferase (EC 2.4.2.22, 2.4.2.7, 2.4.2.8), encoded by HK41_RS25055 or HK41_RS24255.
- Hypoxanthine + 5-Phospho-alpha-D-ribose 1-diphosphate → IMP + Diphosphate in the cytoplasm. Hypoxanthine Phosphoribosyltransferase (Hypoxanthine) (EC 2.4.2.8), encoded by HK41_RS25055.
- 5-Phospho-alpha-D-ribose 1-diphosphate + uracil → Diphosphate + UMP in the cytoplasm. uracil phosphoribosyltransferase (EC 2.4.2.9), encoded by (WP_002913827.1 or HK41_RS12735) and unknown gene.